Paenibacillus_SEED_model (davidarturolr/BCOM4102): Reactions with no subsystem (part 1 of 3)
Organism: an organism or community that the file does not name
351 reactions and 291 genes.

reaction | equation | compartment | EC | gene rule | PMID
N-Acyl-L-aspartate amidohydrolase | H2O + N-Acyl-L-aspartate <-> L-Aspartate + Carboxylic acid | cytosol_0 | 3.5.1.15 | fig|6666666.757261.peg.4065 or fig|6666666.757261.peg.3568 | -
aminopeptidase | H2O + gly-asp-L <-> Glycine + L-Aspartate | cytosol_0 | 3.4.13.18 | (fig|6666666.757261.peg.789 or fig|6666666.757261.peg.457 or fig|6666666.757261.peg.4629 or fig|6666666.757261.peg.1284) or fig|6666666.757261.peg.4555 or fig|6666666.757261.peg.2917 | -
Gly-Phe aminopeptidase | H2O + Gly-Phe <-> Glycine + L-Phenylalanine | cytosol_0 | 3.4.11.2 | (fig|6666666.757261.peg.4629 or fig|6666666.757261.peg.457 or fig|6666666.757261.peg.1284 or fig|6666666.757261.peg.789) or fig|6666666.757261.peg.4555 or fig|6666666.757261.peg.2917 | -
aminopeptidase | H2O + L-alanylglycine <-> Glycine + L-Alanine | cytosol_0 | 3.4.13.18 | (fig|6666666.757261.peg.789 or fig|6666666.757261.peg.1284 or fig|6666666.757261.peg.457 or fig|6666666.757261.peg.4629) or fig|6666666.757261.peg.4555 or fig|6666666.757261.peg.2917 | -
Gly-Try aminopeptidase | H2O + Gly-Tyr <-> Glycine + L-Tyrosine | cytosol_0 | 3.4.11.2 | (fig|6666666.757261.peg.789 or fig|6666666.757261.peg.457 or fig|6666666.757261.peg.4629 or fig|6666666.757261.peg.1284) or fig|6666666.757261.peg.4555 or fig|6666666.757261.peg.2917 | -
aminopeptidase | H2O + Gly-Gln <-> Glycine + L-Glutamine | cytosol_0 | 3.4.13.18 | (fig|6666666.757261.peg.789 or fig|6666666.757261.peg.1284 or fig|6666666.757261.peg.457 or fig|6666666.757261.peg.4629) or fig|6666666.757261.peg.4555 or fig|6666666.757261.peg.2917 | -
Gly-Cys aminopeptidase | H2O + Gly-Cys <-> Glycine + L-Cysteine | cytosol_0 | 3.4.11.2 | (fig|6666666.757261.peg.4629 or fig|6666666.757261.peg.457 or fig|6666666.757261.peg.1284 or fig|6666666.757261.peg.789) or fig|6666666.757261.peg.4555 or fig|6666666.757261.peg.2917 | -
methionyl aminopeptidase | H2O + gly-glu-L <-> L-Glutamate + Glycine | cytosol_0 | - | (fig|6666666.757261.peg.4629 or fig|6666666.757261.peg.457 or fig|6666666.757261.peg.1284 or fig|6666666.757261.peg.789) or fig|6666666.757261.peg.4555 or fig|6666666.757261.peg.2917 | -
10-Formyltetrahydrofolate:L-glutamate ligase (ADP-forming) | ATP + L-Glutamate + 10-Formyltetrahydrofolate -> ADP + Phosphate + H+ + 10-Formyl-THF-L-glutamate | cytosol_0 | 6.3.2.12, 6.3.2.17 | fig|6666666.757261.peg.4430 and fig|6666666.757261.peg.4430 | -
methionyl aminopeptidase | H2O + ala-L-glu-L <-> L-Glutamate + L-Alanine | cytosol_0 | - | (fig|6666666.757261.peg.1284 or fig|6666666.757261.peg.457 or fig|6666666.757261.peg.4629 or fig|6666666.757261.peg.789) or fig|6666666.757261.peg.4555 or fig|6666666.757261.peg.2917 | -
4-Hydroxy-L-glutamate:2-oxoglutarate aminotransferase | 2-Oxoglutarate + 4-Hydroxy-L-glutamate <-> L-Glutamate + 4-Hydroxy-2-oxoglutarate | cytosol_0 | 2.6.1.23 | fig|6666666.757261.peg.4457 or fig|6666666.757261.peg.2494 or fig|6666666.757261.peg.2281 or fig|6666666.757261.peg.4519 or fig|6666666.757261.peg.4523 or fig|6666666.757261.peg.4510 or fig|6666666.757261.peg.3563 | -
ATP:L-glutamate 1-phosphotransferase | ATP + L-Glutamate + H+ <-> ADP + L-Glutamyl 1-phosphate | cytosol_0 | 2.7.2.13 | fig|6666666.757261.peg.1579 | -
GramPositiveBiomass auto biomass | 0.148326 L-Asparagine + 0.00180606 glycerol teichoic acid (n=45), linked, unsubstituted + 0.193398 L-Arginine + 0.00793966 Putrescine + 0.00793966 S-Adenosyl-L-methionine + 0.00793966 Pyridoxal phosphate + 0.00180606 tcam + 0.00180606 Anteisoheptadecanoyllipoteichoic acid (n=24), linked, unsubstituted + 0.323695 L-Lysine + 0.00793966 Siroheme + 0.00858713 Phosphatidylglycerol dioctadecanoyl + 0.00793966 Sulfate + 0.00793966 NADP + 0.00793966 TPP + 0.00793966 Zn2+ + 0.0544956 L-Tryptophan + 0.148326 L-Aspartate + 0.00858713 Diisoheptadecanoylphosphatidylglycerol + 0.261005 L-Glutamine + Protein biosynthesis + 0.0134367 TTP + 0.00180606 glycerol teichoic acid (n=45), linked, glucose substituted + 0.00180606 Stearoyllipoteichoic acid (n=24), linked, unsubstituted + 0.00793966 ACP + 0.00793966 Mn2+ + 0.00793966 CoA + 0.0134367 dATP + 0.00793966 GSH + 0.00858713 Isoheptadecanoylcardiolipin (B. subtilis) + 0.00858713 Stearoylcardiolipin (B. subtilis) + 0.11104 L-Tyrosine + 0.00793966 Riboflavin + 0.00180606 Anteisoheptadecanoyllipoteichoic acid (n=24), linked, N-acetyl-D-glucosamine + 0.00858713 phosphatidylethanolamine dioctadecanoyl + 0.00793966 Tetrahydrofolate + 0.176189 L-Phenylalanine + 41.257 H+ + 0.00793966 Cl- + 0.0134367 dCTP + 0.0134367 dGTP + 0.00180606 Isoheptadecanoyllipoteichoic acid (n=24), linked, D-alanine substituted + 0.0424026 GTP + 0.00180606 Isoheptadecanoyllipoteichoic acid (n=24), linked, glucose substituted + 0.00793966 Ubiquinone-8 + 0.270429 L-Isoleucine + 0.0261242 CTP + 0.34746 L-Leucine + 0.00858713 Dianteisoheptadecanoylphosphatidylethanolamine + 0.00858713 Anteisoheptadecanoylcardiolipin (B. subtilis) + 0.00793966 Ca2+ + 0.261005 L-Glutamate + 0.161028 L-Proline + 0.00793966 Spermidine + 0.00793966 Cu2+ + 0.00180606 Bactoprenyl diphosphate + 0.307716 L-Valine + 0.00858713 Dianteisoheptadecanoylphosphatidylglycerol + 0.216753 L-Serine + 0.00793966 FAD + 0.00793966 Mg + 0.00793966 2-Demethylmenaquinone 8 + 0.00180606 Peptidoglycan polymer (n subunits) + 0.00793966 5-Methyltetrahydrofolate + 0.00180606 Isoheptadecanoyllipoteichoic acid (n=24), linked, unsubstituted + 0.00180606 Stearoyllipoteichoic acid (n=24), linked, D-alanine substituted + 0.00180606 Stearoyllipoteichoic acid (n=24), linked, glucose substituted + 0.00180606 Stearoyllipoteichoic acid (n=24), linked, N-acetyl-D-glucosamine + 0.00793966 NAD + 0.00793966 K+ + 0.00793966 Menaquinone 8 + DNA replication + 0.00793966 Fe2+ + 0.113498 L-Methionine + 0.00793966 Calomide + 0.0282247 UTP + 0.00793966 10-Formyltetrahydrofolate + 0.409331 Glycine + 0.056954 L-Cysteine + 0.00793966 Heme + 0.00180606 Anteisoheptadecanoyllipoteichoic acid (n=24), linked, D-alanine substituted + 0.00793966 Co2+ + 0.00180606 glycerol teichoic acid (n=45), linked, D-ala substituted + RNA transcription + 0.186842 L-Threonine + 41.2914 ATP + 0.00793966 fe3 + 0.267561 L-Alanine + 0.00858713 Diisoheptadecanoylphosphatidylethanolamine + 0.0819482 L-Histidine + 0.00180606 Anteisoheptadecanoyllipoteichoic acid (n=24), linked, glucose substituted + 0.00180606 Isoheptadecanoyllipoteichoic acid (n=24), linked, N-acetyl-D-glucosamine -> 0.00793966 Dimethylbenzimidazole + Biomass + 45.354 H2O + 0.00722423 Peptidoglycan polymer (n-1 subunits) + 41.257 ADP + 0.00793966 apo-ACP + 41.2491 Phosphate + 0.184893 PPi + 0.00793966 Cobinamide | cytosol_0 | - | - | -
Teichoic acid (glucose substituted) export | Prenol-45n teichoic acid-glucose substituted + Peptidoglycan polymer (n-1 subunits) <-> H+ + Undecaprenylphosphate + glycerol teichoic acid (n=45), linked, glucose substituted | cytosol_0 | 3.6.3.40 | unknown gene and fig|6666666.757261.peg.1661 | -
Teichoic acid (unsubstituted) export | Prenol-45n teichoic acid + Peptidoglycan polymer (n-1 subunits) <-> H+ + Undecaprenylphosphate + glycerol teichoic acid (n=45), linked, unsubstituted | cytosol_0 | 3.6.3.40 | fig|6666666.757261.peg.1661 and unknown gene | -
Teichoic acid (D-alanine substituted) export | Prenol-45n teichoic acid-alanine substituted + Peptidoglycan polymer (n-1 subunits) <-> H+ + Undecaprenylphosphate + glycerol teichoic acid (n=45), linked, D-ala substituted | cytosol_0 | 3.6.3.40 | unknown gene and fig|6666666.757261.peg.1661 | -
Peptidoglycan subunit synthesis | Undecaprenyl-diphospho-N-acetylmuramoyl--N-acetylglucosamine-L-ala-D-glu-meso-2-6-diaminopimeloyl-D-ala-D-ala + Peptidoglycan polymer (n-1 subunits) <-> Bactoprenyl diphosphate + Peptidoglycan polymer (n subunits) | cytosol_0 | - | fig|6666666.757261.peg.4038 or fig|6666666.757261.peg.4188 or fig|6666666.757261.peg.3240 or fig|6666666.757261.peg.1528 | -
methionyl aminopeptidase | H2O + ala-L-Thr-L <-> L-Alanine + L-Threonine | cytosol_0 | - | (fig|6666666.757261.peg.4629 or fig|6666666.757261.peg.457 or fig|6666666.757261.peg.1284 or fig|6666666.757261.peg.789) or fig|6666666.757261.peg.4555 or fig|6666666.757261.peg.2917 | -
aminopeptidase | H2O + Ala-Gln <-> L-Alanine + L-Glutamine | cytosol_0 | 3.4.13.18 | (fig|6666666.757261.peg.4629 or fig|6666666.757261.peg.457 or fig|6666666.757261.peg.1284 or fig|6666666.757261.peg.789) or fig|6666666.757261.peg.4555 or fig|6666666.757261.peg.2917 | -
aminopeptidase | H2O + ala-L-asp-L <-> L-Alanine + L-Aspartate | cytosol_0 | 3.4.13.18 | (fig|6666666.757261.peg.789 or fig|6666666.757261.peg.4629 or fig|6666666.757261.peg.457 or fig|6666666.757261.peg.1284) or fig|6666666.757261.peg.4555 or fig|6666666.757261.peg.2917 | -
aminopeptidase | H2O + Ala-His <-> L-Alanine + L-Histidine | cytosol_0 | 3.4.13.18 | (fig|6666666.757261.peg.789 or fig|6666666.757261.peg.1284 or fig|6666666.757261.peg.457 or fig|6666666.757261.peg.4629) or fig|6666666.757261.peg.4555 or fig|6666666.757261.peg.2917 | -
methionyl aminopeptidase | H2O + H+ + met-L-ala-L <-> L-Alanine + L-Methionine | cytosol_0 | - | (fig|6666666.757261.peg.457 or fig|6666666.757261.peg.4629 or fig|6666666.757261.peg.1284 or fig|6666666.757261.peg.789) or fig|6666666.757261.peg.4555 or fig|6666666.757261.peg.2917 | -
aminopeptidase | H2O + Gly-Met <-> Glycine + L-Methionine | cytosol_0 | 3.4.13.18 | (fig|6666666.757261.peg.4629 or fig|6666666.757261.peg.457 or fig|6666666.757261.peg.1284 or fig|6666666.757261.peg.789) or fig|6666666.757261.peg.4555 or fig|6666666.757261.peg.2917 | -
Gly-Leu aminopeptidase | H2O + Gly-Leu <-> Glycine + L-Leucine | cytosol_0 | 3.4.11.2 | (fig|6666666.757261.peg.1284 or fig|6666666.757261.peg.4629 or fig|6666666.757261.peg.457 or fig|6666666.757261.peg.789) or fig|6666666.757261.peg.4555 or fig|6666666.757261.peg.2917 | -
Glycodeoxycholate amidohydrolase | H2O + Glycodeoxycholate <-> Glycine + Deoxycholate | cytosol_0 | 3.5.1.24 | fig|6666666.757261.peg.4220 or fig|6666666.757261.peg.4609 or fig|6666666.757261.peg.3177 or fig|6666666.757261.peg.770 or fig|6666666.757261.peg.929 or fig|6666666.757261.peg.3932 | -
methionyl aminopeptidase | H2O + gly-asn-L <-> Glycine + L-Asparagine | cytosol_0 | - | (fig|6666666.757261.peg.457 or fig|6666666.757261.peg.4629 or fig|6666666.757261.peg.1284 or fig|6666666.757261.peg.789) or fig|6666666.757261.peg.4555 or fig|6666666.757261.peg.2917 | -
Taurodeoxycholate amidohydrolase | H2O + Taurodeoxycholate <-> Taurine + Deoxycholate | cytosol_0 | 3.5.1.24 | fig|6666666.757261.peg.4220 or fig|6666666.757261.peg.4609 or fig|6666666.757261.peg.3177 or fig|6666666.757261.peg.770 or fig|6666666.757261.peg.929 or fig|6666666.757261.peg.3932 | -
L-Histidinol:NAD+ oxidoreductase | H2O + 2 NAD + L-Histidinol <-> 2 NADH + 3 H+ + L-Histidine | cytosol_0 | 1.1.1.23 | fig|6666666.757261.peg.1561 | -
L-Glutamine:D-glutamyl-peptide 5-glutamyltransferase | L-Glutamine + D-Glutamyl-peptide <-> NH3 + 5-L-Glutamyl-D-glutamyl-peptide | cytosol_0 | 2.3.2.1 | fig|6666666.757261.peg.1819 | -
thiazole phosphate synthesis | ATP + L-Tyrosine + L-Cysteine + 1-deoxy-D-xylulose5-phosphate -> H2O + CO2 + PPi + AMP + L-Alanine + 2 H+ + 4-Methyl-5--2-phosphoethyl-thiazole + 4-Hydroxy-benzylalcohol | cytosol_0 | - | unknown genes and (fig|6666666.757261.peg.1096 or fig|6666666.757261.peg.4365) and unknown genes | -
O-Succinyl-L-homoserine succinate-lyase (adding cysteine) | Succinate + H+ + Cystathionine <-> L-Cysteine + O-Succinyl-L-homoserine | cytosol_0 | 2.5.1.48 | fig|6666666.757261.peg.2398 | -
Steryl-ester acylhydrolase | H2O + Steryl ester <-> Carboxylic acid + H+ + Sterol | cytosol_0 | 3.1.1.13 | fig|6666666.757261.peg.502 | -
O-Acylcarnitine acylhydrolase | H2O + O-Acylcarnitine <-> Carboxylic acid + H+ + Carnitine | cytosol_0 | 3.1.1.28 | fig|6666666.757261.peg.3339 | -
rxn07056 | H2O + Amide <-> NH3 + Carboxylic acid | cytosol_0 | 3.5.1.1, 3.5.1.12, 3.5.1.19 | fig|6666666.757261.peg.1466 | -
FACOAL160(ISO) | ATP + CoA + fa6 -> PPi + AMP + fa6coa | cytosol_0 | 6.2.1.3 | fig|6666666.757261.peg.3322 or fig|6666666.757261.peg.679 or fig|6666666.757261.peg.461 or fig|6666666.757261.peg.3527 | -
14-methyl-pentadecanoyl-ACP:[acyl-carrier-protein] transferase | CoA + 2 H+ + 14-methyl-pentadecanoyl-ACP <-> fa6coa + ACP | cytosol_0 | 2.3.1.0 | fig|6666666.757261.peg.3921 or fig|6666666.757261.peg.3317 | -
Acyl carrier protein acetyltransferase | CoA + Myristoyl-ACP <-> Myristoyl-CoA + ACP | cytosol_0 | - | fig|6666666.757261.peg.3921 or fig|6666666.757261.peg.3317 | -
stearyl-ACP:[acyl-carrier-protein] transferase | CoA + H+ + Octodecanoyl-ACP <-> strcoa + ACP | cytosol_0 | 2.3.1.3 | fig|6666666.757261.peg.3921 or fig|6666666.757261.peg.3317 | -
13-methyl-tetra-decanoyl-ACP:[acyl-carrier-protein] transferase | CoA + 2 H+ + 13-methyl-tetra-decanoyl-ACP <-> fa3coa + ACP | cytosol_0 | 2.3.1.0 | fig|6666666.757261.peg.3921 or fig|6666666.757261.peg.3317 | -
2-methylbutanoyl-CoA:[acyl-carrier-protein] transferase | 2-Methylbutyryl-CoA + ACP <-> CoA + H+ + 2-methylbutyryl-ACP | cytosol_0 | 2.3.1.0 | fig|6666666.757261.peg.3921 or fig|6666666.757261.peg.3317 | -
4-methyl-3-oxo-hexanoyl-ACP:malonyl-[acyl-carrier-protein] C-acyltransferase (decarboxylating) | Malonyl-acyl-carrierprotein- + 2-methylbutyryl-ACP -> CO2 + ACP + 4-methyl-3-oxo-hexanoyl-ACP | cytosol_0 | 2.3.1.0 | (fig|6666666.757261.peg.1844 or fig|6666666.757261.peg.3922) and fig|6666666.757261.peg.3918 | -
2-methylpropionyl-CoA:[acyl-carrier-protein] transferase | Isobutyryl-CoA + ACP <-> CoA + H+ + isobutyryl-ACP | cytosol_0 | 2.3.1.0 | fig|6666666.757261.peg.3317 or fig|6666666.757261.peg.3921 | -
2-methylpropionyl-ACP:malonyl-[acyl-carrier-protein] C-acyltransferase (decarboxylating) | Malonyl-acyl-carrierprotein- + isobutyryl-ACP -> CO2 + ACP + 4-methyl-3-oxo-pentanoyl-ACP | cytosol_0 | 2.3.1.0 | fig|6666666.757261.peg.3918 and (fig|6666666.757261.peg.3922 or fig|6666666.757261.peg.1844) | -
14-methyl-hexa-decanoyl-ACP:[acyl-carrier-protein] transferase | CoA + 2 H+ + 14-methyl-hexa-decanoyl-ACP <-> fa12coa + ACP | cytosol_0 | 2.3.1.0 | fig|6666666.757261.peg.3921 or fig|6666666.757261.peg.3317 | -
anteisoheptadecanoyl-glycerol-3-phosphate O-acyltransferase | Glycerol-3-phosphate + fa12coa -> 1-anteisoheptadecanoyl-sn-glycerol 3-phosphate + CoA | cytosol_0 | 2.3.1.15 | unknown gene | -
anteisoheptadecanoyl-1-acylglycerol-3-phosphate O-acyltransferase | 1-anteisoheptadecanoyl-sn-glycerol 3-phosphate + fa12coa -> H+ + 1,2-dianteisoheptadecanoyl-sn-glycerol 3-phosphate + CoA | cytosol_0 | 2.3.1.51 | unknown gene | -
anteisoheptadecanoyl-Diacylglycerol kinase | ATP + 1,2-Dianteisoheptadecanoyl-sn-glycerol <-> ADP + 1,2-dianteisoheptadecanoyl-sn-glycerol 3-phosphate | cytosol_0 | 2.7.1.107 | fig|6666666.757261.peg.2870 | -
anteisoheptadecanoyl-phosphatidate cytidylyltransferase | CTP + 1,2-dianteisoheptadecanoyl-sn-glycerol 3-phosphate <-> PPi + H+ + CDP-1,2-dianteisoheptadecanoylglycerol | cytosol_0 | 2.7.7.41 | fig|6666666.757261.peg.1345 or fig|6666666.757261.peg.3826 | -
anteisoheptadecanoyl-CDPdiacylglycerol-serine O-phosphatidyltransferase | L-Serine + CDP-1,2-dianteisoheptadecanoylglycerol -> CMP + 2 H+ + Dianteisoheptadecanoylphosphatidylserine | cytosol_0 | 2.7.8.8 | fig|6666666.757261.peg.844 | -
anteisoheptadecanoyl-phosphatidylserine decarboxylase | 2 H+ + Dianteisoheptadecanoylphosphatidylserine <-> CO2 + Dianteisoheptadecanoylphosphatidylethanolamine | cytosol_0 | 4.1.1.65 | fig|6666666.757261.peg.4508 | -
anteisoheptadecanoyl-CDPdiacylglycerol:sn-glycerol-3-phosphate 3-phosphatidyltransferase | Glycerol-3-phosphate + CDP-1,2-dianteisoheptadecanoylglycerol <-> CMP + Dianteisoheptadecanoylphosphatidylglycerophosphate | cytosol_0 | 2.7.8.5 | fig|6666666.757261.peg.3446 or fig|6666666.757261.peg.3787 | -
anteisoheptadecanoyl-Phosphatidylglycerophosphate phosphohydrolase | Dianteisoheptadecanoylphosphatidylglycerophosphate + H2O -> Phosphate + Dianteisoheptadecanoylphosphatidylglycerol + H+ | cytosol_0 | 3.1.3.27 | unknown gene | -
anteisoheptadecanoyl-cardiolipin synthase | 2 Dianteisoheptadecanoylphosphatidylglycerol -> Anteisoheptadecanoylcardiolipin (B. subtilis) + Glycerol | cytosol_0 | - | unknown gene | -
Glycerophosphodiester phosphodiesterase (Glycerophosphoglycerol) | H2O + Glycerophosphoglycerol <-> H+ + Glycerol-3-phosphate + Glycerol | cytosol_0 | 3.1.4.46 | fig|6666666.757261.peg.74 or fig|6666666.757261.peg.2441 | -
isopentadecanoyl-CDPdiacylglycerol:sn-glycerol-3-phosphate 3-phosphatidyltransferase | Glycerol-3-phosphate + CDP-1,2-diisopentadecanoylglycerol <-> CMP + Diisopentadecanoylphosphatidylglycerophosphate | cytosol_0 | 2.7.8.5 | fig|6666666.757261.peg.3787 or fig|6666666.757261.peg.3446 | -
anteisopentadecanoyl-CDPdiacylglycerol:sn-glycerol-3-phosphate 3-phosphatidyltransferase | Glycerol-3-phosphate + CDP-1,2-dianteisopentadecanoylglycerol <-> CMP + Dianteisopentadecanoylphosphatidylglycerophosphate | cytosol_0 | 2.7.8.5 | fig|6666666.757261.peg.3787 or fig|6666666.757261.peg.3446 | -
Phosphatidylglycerol synthase (n-C16:0) | Glycerol-3-phosphate + CDP-1,2-dihexadecanoylglycerol <-> CMP + Phosphatidylglycerophosphate dihexadecanoyl | cytosol_0 | 2.7.8.5 | fig|6666666.757261.peg.3446 or fig|6666666.757261.peg.3787 | -
Phosphatidylglycerol synthase (n-C18:1) | Glycerol-3-phosphate + CDP-1,2-dioctadec-11-enoylglycerol <-> CMP + Phosphatidylglycerophosphate dioctadec-11-enoyl | cytosol_0 | 2.7.8.5 | fig|6666666.757261.peg.3446 or fig|6666666.757261.peg.3787 | -
isohexadecanoyl-CDPdiacylglycerol:sn-glycerol-3-phosphate 3-phosphatidyltransferase | Glycerol-3-phosphate + CDP-1,2-diisohexadecanoylglycerol <-> CMP + Diisohexadecanoylphosphatidylglycerophosphate | cytosol_0 | 2.7.8.5 | fig|6666666.757261.peg.3787 or fig|6666666.757261.peg.3446 | -
glycerol-3-phosphate dehydrogenase (menaquinone-8) | Glycerol-3-phosphate + Menaquinone 8 -> Glycerone-phosphate + Menaquinol 8 | cytosol_0 | 1.1.99.5 | fig|6666666.757261.peg.1810 | -
Glycerone phosphate phosphohydrolase (alkaline optimum) | H2O + Glycerone-phosphate -> Phosphate + Glycerone | cytosol_0 | 3.1.3.1, 3.1.3.2 | fig|6666666.757261.peg.3370 or fig|6666666.757261.peg.2347 or fig|6666666.757261.peg.2267 | -
fumarate reductase | Fumarate + Menaquinol 8 <-> Succinate + Menaquinone 8 | cytosol_0 | 1.3.99.1 | fig|6666666.757261.peg.2389 or unknown genes and fig|6666666.757261.peg.2388 and unknown gene) or (fig|6666666.757261.peg.2389 and fig|6666666.757261.peg.2390) | -
fumarate reductase | Fumarate + 2-Demethylmenaquinol 8 <-> Succinate + 2-Demethylmenaquinone 8 | cytosol_0 | 1.3.99.1 | fig|6666666.757261.peg.2389 or (unknown gene and fig|6666666.757261.peg.2388 and unknown genes or (fig|6666666.757261.peg.2390 and fig|6666666.757261.peg.2389) | -
quinone reductase | NADH + H+ + 2-Demethylmenaquinone 8 -> NAD + 2-Demethylmenaquinol 8 | cytosol_0 | 1.6.5.2, 1.6.5.3 | fig|6666666.757261.peg.605 or fig|6666666.757261.peg.3626 or fig|6666666.757261.peg.2364 or fig|6666666.757261.peg.3659 or fig|6666666.757261.peg.3660 or fig|6666666.757261.peg.2322 or fig|6666666.757261.peg.1745 | -
S-adenosylmethione:2-demethylmenaquinone methyltransferase | S-Adenosyl-L-methionine + 2-Demethylmenaquinone 8 -> S-Adenosyl-homocysteine + H+ + Menaquinone 8 | cytosol_0 | - | fig|6666666.757261.peg.369 | -
S Adenosyl L methionine unsaturated phospholipid methyltransferase methenylating | S-Adenosyl-L-methionine + Phospholipid olefinic fatty acid <-> S-Adenosyl-homocysteine + H+ + Phospholipid methylene fatty acid | cytosol_0 | 2.1.1.16 | fig|6666666.757261.peg.3073 | -
NADH dehydrogenase (menaquinone-8 & 0 protons) | NADH + H+ + Menaquinone 8 -> NAD + Menaquinol 8 | cytosol_0 | 1.6.5.3 | fig|6666666.757261.peg.1745 or fig|6666666.757261.peg.2322 or fig|6666666.757261.peg.3660 or fig|6666666.757261.peg.3659 or fig|6666666.757261.peg.2364 or fig|6666666.757261.peg.3626 or fig|6666666.757261.peg.605 | -
Malate dehydrogenase (menaquinone 8 as acceptor) | L-Malate + Menaquinone 8 -> Oxaloacetate + Menaquinol 8 | cytosol_0 | 1.1.99.16 | fig|6666666.757261.peg.1322 | -
L-Lactate dehydrogenase (menaquinone) | L-Lactate + Menaquinone 8 -> Pyruvate + Menaquinol 8 | cytosol_0 | 1.1.2.3 | fig|6666666.757261.peg.1573 | -
2-Acetolactate pyruvate-lyase (carboxylating) | TPP + ALCTT <-> Pyruvate + 2-Hydroxyethyl-ThPP | cytosol_0 | 2.2.1.6 | fig|6666666.757261.peg.4561 and fig|6666666.757261.peg.4560 | -
(S)-2-Aceto-2-hydroxybutanoate pyruvate-lyase (carboxylating) | 2-Oxobutyrate + 2-Hydroxyethyl-ThPP <-> TPP + 2-Aceto-2-hydroxybutanoate | cytosol_0 | 2.2.1.6 | fig|6666666.757261.peg.4560 and fig|6666666.757261.peg.4561 | -
Phosphatidylglycerol synthase (n-C18:0) | Glycerol-3-phosphate + CDP-1,2-dioctadecanoylglycerol <-> CMP + Phosphatidylglycerophosphate dioctadecanoyl | cytosol_0 | 2.7.8.5 | fig|6666666.757261.peg.3787 or fig|6666666.757261.peg.3446 | -
Phosphatidylglycerol synthase (n-C14:1) | Glycerol-3-phosphate + CDP-1,2-ditetradec-7-enoylglycerol <-> CMP + Phosphatidylglycerophosphate ditetradec-7-enoyl | cytosol_0 | 2.7.8.5 | fig|6666666.757261.peg.3787 or fig|6666666.757261.peg.3446 | -
Phosphatidylglycerol synthase (n-C14:0) | Glycerol-3-phosphate + CDP-1,2-ditetradecanoylglycerol <-> CMP + Phosphatidylglycerophosphate ditetradecanoyl | cytosol_0 | 2.7.8.5 | fig|6666666.757261.peg.3787 or fig|6666666.757261.peg.3446 | -
isoheptadecanoyl-CDPdiacylglycerol:sn-glycerol-3-phosphate 3-phosphatidyltransferase | Glycerol-3-phosphate + CDP-1,2-diisoheptadecanoylglycerol <-> CMP + Diisoheptadecanoylphosphatidylglycerophosphate | cytosol_0 | 2.7.8.5 | fig|6666666.757261.peg.3446 or fig|6666666.757261.peg.3787 | -
isoheptadecanoyl-Phosphatidylglycerophosphate phosphohydrolase | H2O + Diisoheptadecanoylphosphatidylglycerophosphate -> Phosphate + H+ + Diisoheptadecanoylphosphatidylglycerol | cytosol_0 | 3.1.3.27 | unknown gene | -
isoheptadecanoyl-cardiolipin synthase | 2 Diisoheptadecanoylphosphatidylglycerol -> Glycerol + Isoheptadecanoylcardiolipin (B. subtilis) | cytosol_0 | - | unknown gene | -
isotetradecanoyl-CDPdiacylglycerol:sn-glycerol-3-phosphate 3-phosphatidyltransferase | Glycerol-3-phosphate + CDP-1,2-diisotetradecanoylglycerol <-> CMP + Diisotetradecanoylphosphatidylglycerophosphate | cytosol_0 | 2.7.8.5 | fig|6666666.757261.peg.3787 or fig|6666666.757261.peg.3446 | -
Phosphatidylglycerol synthase (n-C12:0) | Glycerol-3-phosphate + CDP-1,2-didodecanoylglycerol <-> CMP + Phosphatidylglycerophosphate didodecanoyl | cytosol_0 | 2.7.8.5 | fig|6666666.757261.peg.3787 or fig|6666666.757261.peg.3446 | -
Phosphatidylglycerol synthase (n-C16:1) | Glycerol-3-phosphate + CDP-1,2-dihexadec-9-enoylglycerol <-> CMP + Phosphatidylglycerophosphate dihexadec-9-enoyl | cytosol_0 | 2.7.8.5 | fig|6666666.757261.peg.3787 or fig|6666666.757261.peg.3446 | -
isoheptadecanoyl-glycerol-3-phosphate O-acyltransferase | Glycerol-3-phosphate + fa11coa -> 1-isoheptadecanoyl-sn-glycerol 3-phosphate + CoA | cytosol_0 | 2.3.1.15 | unknown gene | -
isoheptadecanoyl-1-acylglycerol-3-phosphate O-acyltransferase | 1-isoheptadecanoyl-sn-glycerol 3-phosphate + fa11coa -> CoA + H+ + 1,2-diisoheptadecanoyl-sn-glycerol 3-phosphate | cytosol_0 | 2.3.1.51 | unknown gene | -
isoheptadecanoyl-Diacylglycerol kinase | ATP + 1,2-Diisoheptadecanoyl-sn-glycerol <-> ADP + 1,2-diisoheptadecanoyl-sn-glycerol 3-phosphate | cytosol_0 | 2.7.1.107 | fig|6666666.757261.peg.2870 | -
isoheptadecanoyl-phosphatidate cytidylyltransferase | CTP + 1,2-diisoheptadecanoyl-sn-glycerol 3-phosphate <-> PPi + H+ + CDP-1,2-diisoheptadecanoylglycerol | cytosol_0 | 2.7.7.41 | fig|6666666.757261.peg.3826 or fig|6666666.757261.peg.1345 | -
isoheptadecanoyl-CDPdiacylglycerol-serine O-phosphatidyltransferase | L-Serine + CDP-1,2-diisoheptadecanoylglycerol -> CMP + 2 H+ + Diisoheptadecanoylphosphatidylserine | cytosol_0 | 2.7.8.8 | fig|6666666.757261.peg.844 | -
isoheptadecanoyl-phosphatidylserine decarboxylase | 2 H+ + Diisoheptadecanoylphosphatidylserine <-> CO2 + Diisoheptadecanoylphosphatidylethanolamine | cytosol_0 | 4.1.1.65 | fig|6666666.757261.peg.4508 | -
Lysophospholipase L2 (2-acylglycerophosphotidate, n-C18:0) | 2 H+ + ocdca + Glycerol-3-phosphate -> H2O + 2-octadecanoyl-sn-glycerol 3-phosphate | cytosol_0 | 3.1.1.5 | unknown gene | -
Phospholipase A1 (phosphatidate, n-C18:0) (periplasm) | H+ + ocdca + 2-octadecanoyl-sn-glycerol 3-phosphate -> 1,2-dioctadecanoyl-sn-glycerol 3-phosphate + H2O | cytosol_0 | 3.1.1.32 | unknown gene | -
CDP-diacylglycerol synthetase (n-C18:0) | CTP + 1,2-dioctadecanoyl-sn-glycerol 3-phosphate <-> PPi + H+ + CDP-1,2-dioctadecanoylglycerol | cytosol_0 | 2.7.7.41 | fig|6666666.757261.peg.1345 or fig|6666666.757261.peg.3826 | -
Phosphatidylserine syntase (n-C18:0) | L-Serine + CDP-1,2-dioctadecanoylglycerol -> CMP + 2 H+ + phosphatidylserine dioctadecanoyl | cytosol_0 | 2.7.8.8 | fig|6666666.757261.peg.844 | -
Phosphatidylserine decarboxylase (n-C18:0) | 2 H+ + phosphatidylserine dioctadecanoyl <-> CO2 + phosphatidylethanolamine dioctadecanoyl | cytosol_0 | 4.1.1.65 | fig|6666666.757261.peg.4508 | -
diacylglycerol kinase (n-C18:0) | ATP + 1,2-Diacyl-sn-glycerol dioctadecanoyl <-> ADP + 1,2-dioctadecanoyl-sn-glycerol 3-phosphate | cytosol_0 | 2.7.1.107 | fig|6666666.757261.peg.2870 | -
12-methyl-tetra-decanoyl-ACP:[acyl-carrier-protein] transferase | CoA + 2 H+ + 12-methyl-tetra-decanoyl-ACP <-> fa4coa + ACP | cytosol_0 | 2.3.1.0 | fig|6666666.757261.peg.3317 or fig|6666666.757261.peg.3921 | -
12-methyl-tridecanoyl-ACP:[acyl-carrier-protein] transferase | CoA + 2 H+ + 12-methyl-tridecanoyl-ACP <-> fa1coa + ACP | cytosol_0 | 2.3.1.0 | fig|6666666.757261.peg.3921 or fig|6666666.757261.peg.3317 | -
15-methyl-hexa-decanoyl-ACP:[acyl-carrier-protein] transferase | CoA + 2 H+ + 15-methyl-hexa-decanoyl-ACP <-> fa11coa + ACP | cytosol_0 | 2.3.1.0 | fig|6666666.757261.peg.3921 or fig|6666666.757261.peg.3317 | -
3-methylbutanoyl-CoA:[acyl-carrier-protein] transferase | Isovaleryl-CoA + ACP <-> CoA + H+ + isovaleryl-ACP | cytosol_0 | 2.3.1.0 | fig|6666666.757261.peg.3921 or fig|6666666.757261.peg.3317 | -
3-methylbutanoyl-ACP:malonyl-[acyl-carrier-protein] C-acyltransferase (decarboxylating) | Malonyl-acyl-carrierprotein- + isovaleryl-ACP -> CO2 + ACP + 5-methyl-3-oxo-hexanoyl-ACP | cytosol_0 | 2.3.1.0 | fig|6666666.757261.peg.3918 and (fig|6666666.757261.peg.3922 or fig|6666666.757261.peg.1844) | -
5-methyl-3-oxo-hexanoyl-ACP:NADP+ oxidoreductase | NADPH + H+ + 5-methyl-3-oxo-hexanoyl-ACP <-> NADP + 5-methyl-3-hydroxy-hexanoyl-ACP | cytosol_0 | 1.1.1.0 | fig|6666666.757261.peg.3657 | -
5-methyl-3-hydroxy-hexanoyl-ACP hydro-lyase | 5-methyl-3-hydroxy-hexanoyl-ACP -> 5-methyl-trans-hex-2-enoyl-ACP + H2O | cytosol_0 | 4.2.1.0 | unknown gene | -
5-methyl-trans-hex-2-enoyl-ACP:NAD+ oxidoreductase (A-specific) | NADH + H+ + 5-methyl-trans-hex-2-enoyl-ACP -> NAD + 5-methyl-hexanoyl-ACP | cytosol_0 | 1.3.1.0 | fig|6666666.757261.peg.3603 | -
5-methyl-hexanoyl-ACP:malonyl-[acyl-carrier-protein] C-acyltransferase (decarboxylating) | Malonyl-acyl-carrierprotein- + 5-methyl-hexanoyl-ACP -> CO2 + ACP + 7-methyl-3-oxo-octanoyl-ACP | cytosol_0 | 2.3.1.0 | (fig|6666666.757261.peg.1844 or fig|6666666.757261.peg.3922) and fig|6666666.757261.peg.3918 | -
7-methyl-3-oxo-octanoyl-ACP:NADP+ oxidoreductase | NADPH + H+ + 7-methyl-3-oxo-octanoyl-ACP <-> NADP + 7-methyl-3-hydroxy-octanoyl-ACP | cytosol_0 | 1.1.1.0 | fig|6666666.757261.peg.3657 | -
7-methyl-3-hydroxy-octanoyl-ACP hydro-lyase | 7-methyl-3-hydroxy-octanoyl-ACP -> H2O + 7-methyl-trans-oct-2-enoyl-ACP | cytosol_0 | 4.2.1.0 | unknown gene | -